Pantothenate and CoA biosynthesis in Hoylesella timonensis 4401737 = DSM 22865 = JCM 15640
Subsystem of 1122992.3 (emmamglass/bacterialvaginosis_interactions), a genome-scale metabolic model of Hoylesella timonensis 4401737 = DSM 22865 = JCM 15640. It holds 7 reactions and 5 genes.
The model file names no subsystems; reactions are grouped by the subsystem or pathway that their identifiers have in BiGG, VMH, KEGG or MetaCyc, so a group may be only a fragment of its pathway.
Gene identifiers with a prefix, such as pdt:Prede_2306, appear to be sequence matches in KEGG and can belong to other species.

- Pantetheine + ATP ⇌ Phosphopantetheine + ADP + H+ in the cytosol. ATP:pantothenate 4'-phosphotransferase (EC 2.7.1.33, 2.7.1.34), encoded by pdt:Prede_2306.
- Phosphopantetheine + ATP → PPi + Dephospho-CoA in the cytosol. Pantetheine-Phosphate Adenylyltransferase (EC 2.7.7.3), encoded by pmz:HMPREF0659_A5058.
- ATP + Dephospho-CoA → ADP + CoA + H+ in the cytosol. Dephospho-Coa Kinase (EC 2.7.1.24), encoded by peo:AS203_03260 or pdt:Prede_1602.
- N-Pantothenoylcysteine + ATP ⇌ (R)-4'-Phosphopantothenoyl-L-cysteine + ADP + H+ in the cytosol. ATP:pantothenate 4'-phosphotransferase (EC 2.7.1.33), encoded by pdt:Prede_2306.
- apo-ACP + CoA ⇌ Adenosine 3-5-bisphosphate + ACP in the cytosol. CoA:apo-[acyl-carrier-protein] pantetheinephosphotransferase (EC 2.7.8.-, 2.7.8.7), encoded by pdt:Prede_0424.
- H2O + Pantetheine ⇌ PAN + Cysteamine in the cytosol. (R)-pantetheine amidohydrolase (EC 3.5.1.92), no gene assigned.
- PAN + ATP ⇌ 4-phosphopantothenate + ADP + H+ in the cytosol. ATP:pantothenate 4'-phosphotransferase (EC 2.7.1.33), encoded by pdt:Prede_2306.